Latilactobacillus_curvatus_ELA204100_testmultiplegenomes (TheMEMOLab/SalmonMicrobialGenomeAtlas_SMGA): Glycine, serine, alanine, and threonine metabolism
Organism: Latilactobacillus curvatus
7 reactions and 10 genes.

1. aspartate-semialdehyde dehydrogenase, EC 1.2.1.11
   L-Aspartate 4-semialdehyde + NADP+ + phosphate <=> 4-Phospho-L-aspartate + H+ + NADPH  (cytosol)
   Genes: Latilactobacillus_curvatus_ELA204100__testmultiplegenomes.RAST.CDS.1433

2. aspartate kinase, EC 2.7.2.4
   L-aspartate + ATP <=> 4-Phospho-L-aspartate + ADP  (cytosol)
   Genes: Latilactobacillus_curvatus_ELA204100__testmultiplegenomes.RAST.CDS.1441

3. choline dehydrogenase, EC 1.1.1, 1.1.1.1
   Choline + NAD+ => betaine aldehyde + H+ + NADH  (cytosol)
   Genes: Latilactobacillus_curvatus_ELA204100__testmultiplegenomes.RAST.CDS.1151 or Latilactobacillus_curvatus_ELA204100__testmultiplegenomes.RAST.CDS.593 or Latilactobacillus_curvatus_ELA204100__testmultiplegenomes.RAST.CDS.992

4. glycine cleavage complex, EC 2.1.2.10
   S-Aminomethyldihydrolipoylprotein + 5,6,7,8-Tetrahydrofolate => Dihydrolipolprotein + 5,10-Methylenetetrahydrofolate + Ammonium  (cytosol)
   Genes: Latilactobacillus_curvatus_ELA204100__testmultiplegenomes.RAST.CDS.468

5. Glycine Hydroxymethyltransferase, Reversible, EC 2.1.2.1
   L-serine + 5,6,7,8-Tetrahydrofolate <=> Glycine + H2O + 5,10-Methylenetetrahydrofolate  (cytosol)
   Genes: Latilactobacillus_curvatus_ELA204100__testmultiplegenomes.RAST.CDS.451

6. 3-Phospho-D-glycerateNAD+ 2-oxidoreductase
   3-Phospho-D-glycerate + NAD+ <=> 3-phosphonatooxypyruvate(3-) + H+ + NADH  (cytosol)
   Genes: Latilactobacillus_curvatus_ELA204100__testmultiplegenomes.RAST.CDS.1607 or Latilactobacillus_curvatus_ELA204100__testmultiplegenomes.RAST.CDS.591

7. L-Threonine Deaminase, EC 4.3.1.19
   L-threonine => 2-Oxobutanoate + Ammonium  (cytosol)
   Genes: Latilactobacillus_curvatus_ELA204100__testmultiplegenomes.RAST.CDS.976